One subsystem of fwgem Ectocarpus sp6 SP, a genome-scale metabolic model of Ectocarpus: 6 reactions and 12 genes.

- L-aspartate 4-semialdehyde + phosphate + NADP+ ⇌ L-aspartyl-4-phosphate + NADPH + H+ in the cytosol. L-Aspartate-4-semialdehyde:NADP+ oxidoreductase (phosphorylating), encoded by Ecto_sp6_S_contig4_11585_1.
- L-aspartate + ATP → L-aspartyl-4-phosphate + ADP in the cytosol. ATP:L-aspartate 4-phosphotransferase, encoded by (Ecto_sp6_S_contig60_14845_1 and Ecto_sp6_S_contig166_4709_1) or (Ecto_sp6_S_contig151_4201_1) or (Ecto_sp6_S_contig116_1765_1).
- meso-diaminopimelate + H+ → L-lysine + CO2 in the cytosol. meso-2,6-Diaminoheptanedioate carboxy-lyase, encoded by Ecto_sp6_S_contig66_15472_1.
- pyruvate + L-aspartate 4-semialdehyde → (2S,4S)-4-hydroxy-2,3,4,5-tetrahydrodipicolinate + H2O + H+ in the cytosol. L-Aspartate-4-semialdehyde hydro-lyase (adding pyruvate and, encoded by (Ecto_sp6_S_contig108_1168_1 and Ecto_sp6_S_contig185_5355_1) or (Ecto_sp6_S_contig21_6576_1) or (Ecto_sp6_S_contig13_2835_1).
- (2S,4S)-4-hydroxy-2,3,4,5-tetrahydrodipicolinate + NAD(P)H + H+ → (S)-2,3,4,5-tetrahydrodipicolinate + NAD(P)+ + H2O in the cytosol. RXN-14014, encoded by Ecto_sp6_S_contig114_1677_1 and Ecto_sp6_S_contig160_4616_1.
- H+ + (S)-2,3,4,5-tetrahydrodipicolinate + H2O ⇌ L-α-amino-ε-keto-pimelate in the cytosol. rxn03012, no gene assigned.

Subsystem: L-lysine biosynthesis III